bin_006 (David-Lee86/min-com-choc): UTP and CTP dephosphorylation II
Organism: an organism or community that the file does not name
3 reactions and 1 gene.

1. UTP:ammonia ligase(ADP-forming)
   ATP + UTP + L-glutamine + H2O -> 2 H+ + ADP + phosphate + CTP + L-glutamate  (cytosol)
   Genes: bin_006_contig44_79520_81157_+

2. ATP diphosphohydrolase (phosphate-forming)
   2 H2O + CTP -> 2 H+ + 2 phosphate + CMP  (cytosol)

3. UTP diphosphohydrolase
   2 H2O + UTP -> 2 H+ + 2 phosphate + UMP  (cytosol)